Lactobacillus plantarum strain Nizo3400 (Tjmoutinho/Lactobacillus): Retinol metabolism
Organism: Lactiplantibacillus plantarum
4 reactions and 6 genes.
The model file names no subsystems; reactions are grouped by the subsystem or pathway that their identifiers have in BiGG, VMH, KEGG or MetaCyc, so a group may be only a fragment of its pathway.

- Palmitoyl-CoA + Retinol <-> CoA + Retinol palmitate in the cytosol. Palmitoyl-CoA:retinol O-acyltransferase (EC 2.3.1.76), encoded by 1590_._222_._peg_._1228.
- Retinol + Acyl-CoA <-> CoA + H+ + Retinyl ester in the cytosol. Acyl-CoA:retinol O-acyltransferase (EC 2.3.1.76), encoded by 1590_._222_._peg_._1228.
- NAD + Retinol <-> NADH + H+ + Retinal in the cytosol. Retinol:NAD+ oxidoreductase (EC 1.1.1.1, 1.1.1.105), encoded by 1590_._222_._peg_._1550 or 1590_._222_._peg_._2197 or 1590_._222_._peg_._266 or 1590_._222_._peg_._3262 or 1590_._222_._peg_._817.
- Palmitoyl-CoA + 11-cis-Retinol <-> CoA + 11-cis-Retinyl palmitate in the cytosol. Palmitoyl-CoA:retinol O-acyltransferase (EC 2.3.1.76), encoded by 1590_._222_._peg_._1228.

Genes: 1590_._222_._peg_._1228, 1590_._222_._peg_._1550, 1590_._222_._peg_._2197, 1590_._222_._peg_._266, 1590_._222_._peg_._3262, 1590_._222_._peg_._817